tRNA-uridine 2-thiolation and selenation (bacteria) in an organism or community that the file does not name
Subsystem of bin_015 (David-Lee86/min-com-choc), a genome-scale metabolic model of an organism or community that the file does not name. It holds 11 reactions and 8 genes.

1. RXN-22700
   L-cysteine + a [TusA]-L-cysteine -> L-alanine + a [TusA sulfur-carrier protein]-S-sulfanyl-L-cysteine  (cytosol)
   Genes: (bin_015_contig8_32149_32622_-) or (bin_015_contig12_33139_33588_-) or (bin_015_contig1_188037_188747_+) or (bin_015_contig8_33420_33641_-) or (bin_015_contig8_32729_33409_-) or (bin_015_contig12_33788_34336_-) or (bin_015_contig1_188744_189202_+)

2. aldose 1-epimerase (RXN-18709)
   a [TusA sulfur-carrier protein]-S-sulfanyl-L-cysteine + a [TusD]-L-cysteine -> a [TusA]-L-cysteine + a [TusD sulfur-carrier protein]-S-sulfanyl-L-cysteine  (cytosol)

3. RXN-18708
   a [TusD sulfur-carrier protein]-S-sulfanyl-L-cysteine + a [TusE sulfur carrier protein]-L-cysteine -> a [TusD]-L-cysteine + a [TusE sulfur carrier protein]-S-sulfanylcysteine  (cytosol)

4. RXN-22699
   a [TusE sulfur carrier protein]-S-sulfanylcysteine + a [tRNA-uridine 2-sulfurtransferase]-L-cysteine -> a [tRNA-uridine 2-sulfurtransferase]-S-sulfanyl-L-cysteine + a [TusE sulfur carrier protein]-L-cysteine  (cytosol)

5. RXN0-2023
   a uridine34 in tRNA + a [tRNA-uridine 2-sulfurtransferase]-S-sulfanyl-L-cysteine + ATP + a reduced two electron carrier -> a 2-thiouridine34 in tRNA + a [tRNA-uridine 2-sulfurtransferase]-L-cysteine + AMP + diphosphate + an oxidized electron carrier + H+  (cytosol)
   Genes: bin_015_contig8_30751_31329_-

6. RXN-18710
   a 2-thiouridine34 in tRNA + GTP + a 5,10-methylenetetrahydrofolate + glycine + H2O + an oxidized electron carrier -> a 5-carboxymethylaminomethyl-2-thiouridine34 in tRNA + GDP + phosphate + a 7,8-dihydrofolate + 2 H+ + a reduced two electron carrier  (cytosol)

7. RXN0-7081
   a 5-carboxymethylaminomethyl-2-thiouridine34 in tRNA + H2O + FAD + 2 H+ -> a 5-(aminomethyl)-2-thiouridine34 in tRNA + glyoxylate + FADH2  (cytosol)

8. tRNA (5-methylaminomethyl-2-thiouridylate)-methyltransferase (RXN0-5144)
   S-adenosyl-L-methionine + a 5-(aminomethyl)-2-thiouridine34 in tRNA -> S-adenosyl-L-homocysteine + a 5-[(methylamino)methyl]-2-thiouridine34 in tRNA + H+  (cytosol)

9. RXN-20755
   geranyl diphosphate + a 5-[(methylamino)methyl]-2-thiouridine34 in tRNA -> a 5-methylaminomethyl-2-(S-geranyl)thiouridine34 in tRNA + diphosphate  (cytosol)

10. RXN-20756
   selenophosphate + a 5-methylaminomethyl-2-(S-geranyl)thiouridine34 in tRNA -> a 5-methylaminomethyl-2-(Se-phospho)selenouridine34 in tRNA + (2E)-3,7-dimethylocta-2,6-diene-1-thiol  (cytosol)

11. RXN-20757
   a 5-methylaminomethyl-2-(Se-phospho)selenouridine34 in tRNA + H2O -> a 5-methylaminomethyl-2-selenouridine34 in tRNA + phosphate  (cytosol)

Genes: bin_015_contig8_32149_32622_-, bin_015_contig12_33139_33588_-, bin_015_contig1_188037_188747_+, bin_015_contig8_33420_33641_-, bin_015_contig8_32729_33409_-, bin_015_contig12_33788_34336_-, bin_015_contig1_188744_189202_+, bin_015_contig8_30751_31329_-